# Pyrimidine metabolism - Buchnera aphidicola 5A (Acyrthosiphon pisum)
KEGG pathway bap00240
Organism: Buchnera aphidicola 5A (Acyrthosiphon pisum) (Prokaryotes > Bacteria > Enterobacteria > Buchnera)
Derived from the reference map by orthology, which does not show that the pathway is active here.
Class: Metabolism > Nucleotide metabolism

[De novo pyrimidine biosynthesis, glutamine (+ PRPP) => UMP (module M00051, complete in this genome)]
Step 1: L-Glutamine => Carbamoyl phosphate. 2 ATP + L-Glutamine + HCO3- + H2O <=> 2 ADP + Orthophosphate + L-Glutamate + Carbamoyl phosphate (R00575, EC 6.3.5.5). Catalysed by carbamoyl-phosphate synthase large subunit: carB (BUAP5A_142); carbamoyl-phosphate synthase small subunit: carA (BUAP5A_143).
Step 2: Carbamoyl phosphate => N-Carbamoyl-L-aspartate. Carbamoyl phosphate + L-Aspartate <=> Orthophosphate + N-Carbamoyl-L-aspartate (R01397, EC 2.1.3.2). Catalysed by aspartate carbamoyltransferase catalytic subunit: pyrB (BUAP5A_362); aspartate carbamoyltransferase regulatory subunit: pyrI (BUAP5A_363).
Step 3: N-Carbamoyl-L-aspartate <=> (S)-Dihydroorotate. (S)-Dihydroorotate + H2O <=> N-Carbamoyl-L-aspartate (R01993, EC 3.5.2.3). Catalysed by dihydroorotase: pyrC (BUAP5A_328).
Step 4: (S)-Dihydroorotate <=> Orotate. (S)-Dihydroorotate + Quinone <=> Orotate + Hydroquinone (R01868, EC 1.3.5.2). Catalysed by dihydroorotate dehydrogenase: pyrD (BUAP5A_355).
Step 5: Orotate + 5-Phospho-alpha-D-ribose 1-diphosphate <=> Orotidine 5'-phosphate. Orotidine 5'-phosphate + Diphosphate <=> Orotate + 5-Phospho-alpha-D-ribose 1-diphosphate (R01870, EC 2.4.2.10). Catalysed by orotate phosphoribosyltransferase: pyrE (BUAP5A_552).
Step 6: Orotidine 5'-phosphate => UMP. Orotidine 5'-phosphate <=> UMP + CO2 (R00965, EC 4.1.1.23). Catalysed by orotidine-5'-phosphate decarboxylase: pyrF (BUAP5A_265).

[Pyrimidine deoxyribonucleotide biosynthesis, UDP => dTTP (module M00938, partly present)]
Step 1: UDP => dUDP. dUDP + Thioredoxin disulfide + H2O <=> Thioredoxin + UDP (R02018, EC 1.17.4.1). Catalysed by ribonucleoside-diphosphate reductase alpha chain: nrdA (BUAP5A_176); ribonucleoside-diphosphate reductase beta chain: nrdB (BUAP5A_175).
Step 2: dUDP <=> dUTP. Reaction R02331. No gene is listed for this step.
Step 3: dUTP => dUMP. dUTP + H2O <=> dUMP + Diphosphate (R02100, EC 3.6.1.23). Catalysed by dUTP diphosphatase: dut (BUAP5A_553).
Step 4: dUMP => dTMP. dUMP + 5,10-Methylenetetrahydrofolate <=> Dihydrofolate + dTMP (R02101, EC 2.1.1.45). Catalysed by thymidylate synthase: thyA (BUAP5A_433).
Step 5: dTMP => dTDP. ATP + dTMP <=> ADP + dTDP (R02094, EC 2.7.4.9). Catalysed by dTMP kinase: tmk (BUAP5A_346).
Step 6: dTDP <=> dTTP. Reaction R02093. No gene is listed for this step.

[Pyrimidine ribonucleotide biosynthesis, UMP => UDP/UTP,CDP/CTP (module M00052, partly present)]
Step 1: UMP <=> UDP. ATP + UMP <=> ADP + UDP (R00158, EC 2.7.4.22). Catalysed by uridylate kinase: pyrH (BUAP5A_228).
Step 2: UDP <=> UTP. Reaction R00156. No gene is listed for this step.
Step 3: UTP => CTP. ATP + UTP + Ammonia <=> ADP + Orthophosphate + CTP (R00571, EC 6.3.4.2). Catalysed by CTP synthase: pyrG (BUAP5A_409). Alternatively: ATP + UTP + L-Glutamine + H2O <=> ADP + Orthophosphate + CTP + L-Glutamate (R00573, EC 6.3.4.2). Catalysed by CTP synthase: pyrG.
Step 4: CTP <=> CDP. Reaction R00570. No gene is listed for this step.

[Further reactions]
dUMP => dUDP. ATP + dUMP <=> ADP + dUDP (R02098, EC 2.7.4.9). Catalysed by dTMP kinase: tmk.
CDP => dCDP. dCDP + Thioredoxin disulfide + H2O <=> Thioredoxin + CDP (R02024, EC 1.17.4.1). Catalysed by ribonucleoside-diphosphate reductase alpha chain: nrdA; ribonucleoside-diphosphate reductase beta chain: nrdB.
dCTP => dUTP. dCTP + H2O <=> dUTP + Ammonia (R02325, EC 3.5.4.13). Catalysed by dCTP deaminase: dcd (BUAP5A_106).

[Modules complete in this genome]
De novo pyrimidine biosynthesis, glutamine (+ PRPP) => UMP (M00051)
